# Cardiolipin Biosynthesis CL(20:5(5Z,8Z,11Z,14Z,17Z)/20:4(5Z,8Z,11Z,14Z)/20:5(5Z,8Z,11Z,14Z,17Z)/18:4(6Z,9Z,12Z,15Z)) (SMP0250786)

Organism: Homo sapiens
Category: Metabolite Pathway / Metabolic

## Summary
Cardiolipin (CL) is an important component of the inner mitochondrial membrane where it constitutes about 20% of the total lipid composition. It is essential for the optimal function of numerous enzymes that are involved in mitochondrial energy metabolism (Wikipedia). Cardiolipin biosynthesis occurs mainly in the mitochondria, but there also exists an alternative synthesis route for CDP-diacylglycerol that takes place in the endoplasmic reticulum. This second route may supplement this pathway. All membrane-localized enzymes are coloured dark green in the image. First, dihydroxyacetone phosphate (or glycerone phosphate) from glycolysis is used by the cytosolic enzyme glycerol-3-phosphate dehydrogenase [NAD(+)] to synthesize sn-glycerol 3-phosphate. Second, the mitochondrial outer membrane enzyme glycerol-3-phosphate acyltransferase esterifies an acyl-group to the sn-1 position of sn-glycerol 3-phosphate to form 1-acyl-sn-glycerol 3-phosphate (lysophosphatidic acid or LPA). Third, the enzyme 1-acyl-sn-glycerol-3-phosphate acyltransferase converts LPA into phosphatidic acid (PA or 1,2-diacyl-sn-glycerol 3-phosphate) by esterifying an acyl-group to the sn-2 position of the glycerol backbone. PA is then transferred to the inner mitochondrial membrane to continue cardiolipin synthesis. Fourth, magnesium-dependent phosphatidate cytidylyltransferase catalyzes the conversion of PA into CDP-diacylglycerol. Fifth, CDP-diacylglycerol--glycerol-3-phosphate 3-phosphatidyltransferase synthesizes phosphatidylglycerophosphate (PGP). Sixth, phosphatidylglycerophosphatase and protein-tyrosine phosphatase dephosphorylates PGP to form phosphatidylglycerol (PG). Last, cardiolipin synthase catalyzes the synthesis of cardiolipin by transferring a phosphatidyl group from a second CDP-diacylglycerol to PG. It requires a divalent metal cation cofactor.

## Reactions among these elements
1. Dihydroxyacetone phosphate + NADH => Glycerol 3-phosphate + NAD; catalysed by Glycerol-3-phosphate dehydrogenase [NAD(+)], cytoplasmic (GPD1)
2. Eicosapentaenoyl-CoA + Glycerol 3-phosphate => Coenzyme A + LysoPA(20:5(5Z,8Z,11Z,14Z,17Z)/0:0); catalysed by Glycerol-3-phosphate acyltransferase (GPAM)

## Proteins
Glycerol-3-phosphate dehydrogenase [NAD(+)], cytoplasmic (GPD1, P21695); 1-Acyl-sn-glycerol-3-phosphate acyltransferase epsilon (AGPAT5, Q9NUQ2); Phosphatidate cytidylyltransferase 2 (CDS2, O95674); CDP-diacylglycerol--glycerol-3-phosphate 3-phosphatidyltransferase, mitochondrial (PGS1, Q32NB8); Phosphatidylglycerophosphatase and protein-tyrosine phosphatase 1 (PTPMT1, Q8WUK0); Cardiolipin synthase (CRLS1, Q9UJA2); Glycerol-3-phosphate acyltransferase

## Genes in the diagram
GPAM

## Metabolites
Arachidonyl-CoA; Coenzyme A; Cytidine monophosphate; Cytidine triphosphate; Dihydroxyacetone phosphate; Eicosapentaenoyl-CoA; Glycerol 3-phosphate; Hydrogen Ion; LysoPA(20:5(5Z,8Z,11Z,14Z,17Z)/0:0); NAD; NADH; PA(20:5(5Z,8Z,11Z,14Z,17Z)/20:4(5Z,8Z,11Z,14Z)); PG(16:0/16:0); Phosphate; Pyrophosphate; Water

## References
PMID 16678169, PMID 21173190, PMID 22409430, PMID 18238778, PMID 16460752, PMID 24549054, PMID 7772607, PMID 14702039, PMID 17974005